SRR9275404.asm1 (Gibbons-Lab/2021_microbiome_course_data): Lipids
Organism: an organism or community that the file does not name
7 reactions and 7 genes.
The model file names no subsystems; reactions are grouped by the subsystem or pathway that their identifiers have in BiGG, VMH, KEGG or MetaCyc, so a group may be only a fragment of its pathway.

1. Acyl CoA dehydrogenase  decanoyl CoA (ACOAD4_1), EC 1.3.99.3
   Decanoyl CoA + NAD+ <=> Trans-Dec-2-enoyl-CoA + H+ + NADH  (cytosol)
   Genes: k141_55_63

2. Acyl CoA dehydrogenase  dodecanoyl CoA (ACOAD5_1)
   Dodecanoyl CoA n C120CoA + NAD+ <=> H+ + NADH + Trans Dodec 2 enoyl CoA  (cytosol)
   Genes: k141_55_63

3. 3 hydroxyacyl CoA dehydratase  3 hydroxydodecanoyl CoA (ECOAH5_1), EC 4.2.1.17, 4.2.1.74
   (S)-3-Hydroxydodecanoyl-CoA <=> H2O + Trans Dodec 2 enoyl CoA  (cytosol)
   Genes: k141_38_101

4. Acyl-CoA dehydrogenase (hexadecanoyl-CoA) (ACOAD7)
   NAD+ + Palmitoyl-CoA (n-C16:0CoA) <=> H+ + Trans-Hexadec-2-enoyl-CoA + NADH  (cytosol)
   Genes: k141_55_63

5. 3 hydroxyacyl CoA dehydratase  3 hydroxybutanoyl CoA (ECOAH1_1), EC 4.2.1.150, 4.2.1.17, 4.2.1.55
   S 3 Hydroxybutyryl CoA <=> Crotonoyl-CoA + H2O  (cytosol)
   Genes: k141_38_101

6. 3 hydroxyacyl CoA dehydrogenase (HACOADr)
   3-Hydroxy-2-methylpropanoate + NAD+ => H+ + S Methylmalonate semialdehyde + NADH  (cytosol)

7. B-ketoacyl synthetase (n-C14:0) (KAS2), EC 2.3.1.41
   Acetyl-CoA + 17 H+ + 6 Malonyl CoA + 12 NADPH => 6 CO2 + 7 CoA + 5 H2O + 12 NADP+ + Tetradecanoate (n-C14:0)  (cytosol)
   Genes: (k141_19_127 and k141_31_3 and k141_31_56 and k141_99_153) or (k141_108_90 and k141_19_127 and k141_31_3 and k141_31_56 and k141_99_153)

Genes: k141_55_63, k141_38_101, k141_19_127, k141_31_3, k141_31_56, k141_99_153, k141_108_90